One subsystem of Anaerotignum_propionicum_DSM_1682_strain_X2_SEED_model (Waschina/gapseqEval), a genome-scale metabolic model of Anaerotignum propionicum DSM 1682: 3 reactions and 2 genes.
The model file names no subsystems; reactions are grouped by the subsystem or pathway that their identifiers have in BiGG, VMH, KEGG or MetaCyc, so a group may be only a fragment of its pathway.

reaction | equation | compartment | EC | gene rule | PMID
rxn03366 | H2O + NADP + 5-(2'-Formylethyl)-4,6-dihydroxypicolinate <=> NADPH + 2 H+ + 5-(2'-Carboxyethyl)-4,6-dihydroxypicolinate | cytosol_0 | 1.2.1.- | fig|991789.25.peg.776 | -
rxn03365 | H2O + NAD + 5-(2'-Formylethyl)-4,6-dihydroxypicolinate <=> NADH + 2 H+ + 5-(2'-Carboxyethyl)-4,6-dihydroxypicolinate | cytosol_0 | 1.2.1.- | fig|991789.25.peg.776 | -
Indole-3-acetamide amidohydrolase | H2O + Indole-3-acetamide => NH3 + Indoleacetate | cytosol_0 | 3.5.1.4 | fig|991789.25.peg.2745 | -

Genes: fig|991789.25.peg.776, fig|991789.25.peg.2745

Subsystem: Tryptophan metabolism